Path2Models BMID000000141217: One carbon pool by folate
Organism: Comamonas testosteroni (strain CNB-2)
25 reactions and 15 genes.
The model assigns no subsystems; reactions are grouped by the KEGG pathway of their KEGG reaction, so a group may be only a fragment of its pathway. Arrows are two-way because the pipeline did not curate directions.

reaction | equation | compartment | EC | gene rule | PMID
5,10-Methylenetetrahydrofolate:dUMP C-methyltransferase | (6R)-5,10-methylenetetrahydrofolate + dUMP ⇌ dTMP + dihydrofolate(2-) | intracellular | 2.1.1.45 | CtCNB1_3258 | -
5,6,7,8-tetrahydrofolate:NAD+ oxidoreductase | H(+) + NADH(2-) + dihydrofolate(2-) ⇌ (6S)-5,6,7,8-tetrahydrofolate + NAD(+) | intracellular | 1.5.1.3 | CtCNB1_3259 | -
dihydrofolate:NAD+ oxidoreductase | H(+) + NADH(2-) + folate ⇌ dihydrofolate(2-) + NAD(+) | intracellular | 1.5.1.3 | CtCNB1_3259 | -
5,6,7,8-tetrahydrofolate:NADP+ oxidoreductase | H(+) + dihydrofolate(2-) + NADPH ⇌ NADP(+) + (6S)-5,6,7,8-tetrahydrofolate | intracellular | 1.5.1.3 | CtCNB1_3259 | -
dihydrofolate:NADP+ oxidoreductase | H(+) + NADPH + folate ⇌ dihydrofolate(2-) + NADP(+) | intracellular | 1.5.1.3 | CtCNB1_3259 | -
5-methyltetrahydrofolate:NADP+ oxidoreductase | H(+) + (6R)-5,10-methylenetetrahydrofolate + NADPH ⇌ 5-methyltetrahydrofolate(2-) + NADP(+) | intracellular | 1.5.1.20, 1.7.99.5 | CtCNB1_0537 | -
5-Methyltetrahydrofolate:L-homocysteine S-methyltransferase | L-methionine zwitterion + (6S)-5,6,7,8-tetrahydrofolate ⇌ homocysteine zwitterion + 5-methyltetrahydrofolate(2-) | intracellular | 2.1.1.13, 2.1.1.14 | CtCNB1_0126 or CtCNB1_0181 or CtCNB1_1254 | -
5-methyltetrahydrofolate:NAD+ oxidoreductase | H(+) + NADH(2-) + (6R)-5,10-methylenetetrahydrofolate ⇌ 5-methyltetrahydrofolate(2-) + NAD(+) | intracellular | 1.5.1.20 | CtCNB1_0537 | -
5-methyltetrahydrofolate:ferredoxin oxidoreductase | 2 H(+) + 2 reduced ferredoxin + (6R)-5,10-methylenetetrahydrofolate ⇌ 2 oxidized ferredoxin + 5-methyltetrahydrofolate(2-) | intracellular | 1.5.7.1 | CtCNB1_0537 | -
5,6,7,8-tetrahydrofolate:NAD+ oxidoreductase | 2 H(+) + 2 NADH(2-) + folate ⇌ (6S)-5,6,7,8-tetrahydrofolate + 2 NAD(+) | intracellular | 1.5.1.3 | CtCNB1_3259 | -
5,10-methylenetetrahydrofolate:NAD+ oxidoreductase | (6R)-5,10-methylenetetrahydrofolate + NAD(+) ⇌ NADH(2-) + (6R)-5,10-methenyltetrahydrofolate | intracellular | 1.5.1.15, 1.5.1.5 | CtCNB1_2244 | -
R04326 | H2O + N(1)-(5-phospho-D-ribosyl)glycinamide(1-) + (6R)-5,10-methenyltetrahydrofolate ⇌ 2 H(+) + N(2)-formyl-N(1)-(5-phospho-D-ribosyl)glycinamide(2-) + (6S)-5,6,7,8-tetrahydrofolate | intracellular | 2.1.2.2 | CtCNB1_0875 or CtCNB1_0991 | -
10-Formyltetrahydrofolate:5'-phosphoribosylglycinamide formyltransferase | H(+) + N(2)-formyl-N(1)-(5-phospho-D-ribosyl)glycinamide(2-) + (6S)-5,6,7,8-tetrahydrofolate ⇌ 10-formyltetrahydrofolate(2-) + N(1)-(5-phospho-D-ribosyl)glycinamide(1-) | intracellular | 2.1.2.2 | CtCNB1_0875 or CtCNB1_0991 or CtCNB1_3998 | -
10-Formyltetrahydrofolate:5'-phosphoribosyl-5-amino-4-imidazolecarboxamide formyltransferase | 10-formyltetrahydrofolate(2-) + 5-amino-1-(5-phospho-D-ribosyl)imidazole-4-carboxamide(2-) ⇌ 5-formamido-1-(5-phospho-D-ribosyl)imidazole-4-carboxamide(2-) + (6S)-5,6,7,8-tetrahydrofolate | intracellular | 2.1.2.3 | CtCNB1_3998 or CtCNB1_0875 or CtCNB1_0991 | -
5,10-Methylenetetrahydrofolate:glycine hydroxymethyltransferase | (6R)-5,10-methylenetetrahydrofolate + H2O + glycine ⇌ L-serine + (6S)-5,6,7,8-tetrahydrofolate | intracellular | 2.1.2.1 | CtCNB1_3240 or CtCNB1_2173 | -
S-aminomethyldihydrolipoylprotein:(6S)-tetrahydrofolate aminomethyltransferase (ammonia-forming) | NH4(+) + dihydrolipoylprotein + (6R)-5,10-methylenetetrahydrofolate ⇌ (6S)-5,6,7,8-tetrahydrofolate + S(8)-aminomethyldihydrolipoylprotein | intracellular | 2.1.2.10 | CtCNB1_2173 or CtCNB1_3240 | -
10-Formyltetrahydrofolate amidohydrolase | H2O + 10-formyltetrahydrofolate(2-) ⇌ H(+) + formate + (6S)-5,6,7,8-tetrahydrofolate | intracellular | 3.5.1.10 | CtCNB1_4373 | -
Formate:tetrahydrofolate ligase (ADP-forming) | ATP + formate + (6S)-5,6,7,8-tetrahydrofolate ⇌ 10-formyltetrahydrofolate(2-) + ADP + phosphate | intracellular | 3.5.4.9, 6.3.4.3 | CtCNB1_0875 or CtCNB1_0991 or CtCNB1_3998 | -
5,10-Methenyltetrahydrofolate 5-hydrolase (decyclizing) | H2O + (6R)-5,10-methenyltetrahydrofolate ⇌ H(+) + 10-formyltetrahydrofolate(2-) | intracellular | 3.5.4.9, 6.3.4.3 | CtCNB1_2244 | -
10-Formyltetrahydrofolate:L-methionyl-tRNA N-formyltransferase | (6S)-5,6,7,8-tetrahydrofolate + N-formylmethionyl-tRNA(fMet) ⇌ 10-formyltetrahydrofolate(2-) + Met-tRNA(Met) | intracellular | 2.1.2.9 | CtCNB1_4731 | -
5,6,7,8-tetrahydrofolate:NADP+ oxidoreductase | 2 H(+) + 2 NADPH + folate ⇌ 2 NADP(+) + (6S)-5,6,7,8-tetrahydrofolate | intracellular | 1.5.1.3 | CtCNB1_3259 | -
5,10-methylenetetrahydrofolate:NADP+ oxidoreductase | (6R)-5,10-methylenetetrahydrofolate + NADP(+) ⇌ (6R)-5,10-methenyltetrahydrofolate + NADPH | intracellular | 1.5.1.5 | CtCNB1_2244 | -
5-Formyltetrahydrofolate cyclo-ligase (ADP-forming) | H(+) + ATP + 5-Formyltetrahydrofolate ⇌ H(+) + (6R)-5,10-methenyltetrahydrofolate + ADP + phosphate | intracellular | 6.3.3.2 | CtCNB1_4261 | -
S-Aminomethyldihydrolipoylprotein:(6S)-tetrahydrofolate aminomethyltransferase (ammonia-forming) | H2O + (6R)-5,10-methenyltetrahydrofolate ⇌ H(+) + 5-Formyltetrahydrofolate | intracellular | 2.1.2.10 | CtCNB1_2173 | -
5,10-Methylenetetrahydrofolate:D-alanine 2-hydroxymethyltransferase | D-alanine zwitterion + (6R)-5,10-methylenetetrahydrofolate + H2O ⇌ 2-methylserine zwitterion + (6S)-5,6,7,8-tetrahydrofolate | intracellular | 2.1.2.7 | CtCNB1_2173 or CtCNB1_3240 | -